One subsystem of KBase model GCF_000230555.1, a genome-scale metabolic model of Pelagibacterium halotolerans B2: 33 reactions and 21 genes.
The model file names no subsystems; reactions are grouped by the subsystem or pathway that their identifiers have in BiGG, VMH, KEGG or MetaCyc, so a group may be only a fragment of its pathway.

- 4 H+ + UroporphyrinogenI ⇌ 4 CO2 + CoproporphyrinogenI in the cytosol. Uroporphyrinogen I carboxy-lyase (EC 4.1.1.37), encoded by KKY_RS16220.
- S-Adenosyl-L-methionine + Precorrin 2 ⇌ S-Adenosyl-homocysteine + H+ + Precorrin 3A in the cytosol. S-Adenosyl-L-methionine:precorrin-4 C20-methyltransferase (EC 2.1.1.130), encoded by KKY_RS04460.
- H2O + S-Adenosyl-L-methionine + Precorrin 5 ⇌ S-Adenosyl-homocysteine + Acetate + 2 H+ + Precorrin 6A in the cytosol. Precorrin 5 <=> Precorrin 6X (EC 2.1.1.152), encoded by KKY_RS04475.
- S-Adenosyl-L-methionine + Cobalt-precorrin 4 ⇌ S-Adenosyl-homocysteine + H+ + Cobalt-precorrin 5 in the cytosol. cobalt-precorrin-4 methyltransferase (EC 2.1.1.133), encoded by KKY_RS04445.
- S-Adenosyl-L-methionine + Precorrin 4 ⇌ S-Adenosyl-homocysteine + H+ + Precorrin 5 in the cytosol. S-adenosyl-L-methionine:precorrin-4 C11 methyltransferase (EC 2.1.1.133), encoded by KKY_RS04445.
- S-Adenosyl-L-methionine + Precorrin 3B ⇌ S-Adenosyl-homocysteine + 2 H+ + Precorrin 4 in the cytosol. S-Adenosyl-L-methionine:precorrin-3B C17-methyltransferase (EC 2.1.1.131), encoded by KKY_RS04455.
- S-Adenosyl-L-methionine + Cobalt-precorrin 3 ⇌ S-Adenosyl-homocysteine + Cobalt-precorrin 4 in the cytosol. precorrin-3B C17-methyltransferase (EC 2.1.1.131), encoded by KKY_RS04455.
- ATP + H+ + Cob(I)yrinate diamide ⇌ Triphosphate + Adenosyl cobyrinate diamide in the cytosol. ATP:cob(I)yrinic acid-a,c-diamide Cobeta-adenosyltransferase (EC 2.5.1.17), encoded by KKY_RS19225.
- ATP + H+ + Cobinamide ⇌ Triphosphate + Adenosyl cobinamide in the cytosol. ATP:cobinamide Cobeta-adenosyltransferase (EC 2.5.1.17), encoded by KKY_RS19225.
- ATP + Adenosyl cobinamide ⇌ ADP + H+ + Adenosyl cobinamide phosphate in the cytosol. Adenosyl cobinamide kinase (EC 2.7.1.156), encoded by KKY_RS00005.
- ATP + (R)-1-Aminopropan-2-yl phosphate + Adenosylcobyric acid ⇌ ADP + Phosphate + H+ + Adenosyl cobinamide phosphate in the cytosol. adenosylcobyric acid:(R)-1-aminopropan-2-yl phosphate ligase (EC 6.3.1.10), encoded by KKY_RS19265.
- GTP + Adenosyl cobinamide phosphate ⇌ PPi + H+ + Adenosylcobinamide-GDP in the cytosol. Adenosyl cobinamide phosphate guanyltransferase (EC 2.7.7.62), encoded by KKY_RS00005.
- alpha-Ribazole + Adenosylcobinamide-GDP → H+ + GMP + Calomide in the cytosol. Adenosylcobalamin 5'-phosphate synthase (EC 2.7.8.26), no gene assigned.
- GTP + Adenosyl cobinamide ⇌ GDP + H+ + Adenosyl cobinamide phosphate in the cytosol. rxn04413 (EC 2.7.1.156), encoded by KKY_RS00005.
- ATP + 1-Aminopropan-2-ol + Adenosylcobyric acid ⇌ ADP + Phosphate + H+ + Adenosyl cobinamide in the cytosol. adenosylcobyric acid:(R)-1-aminopropan-2-ol ligase (ADP-forming) (EC 6.3.1.10), encoded by KKY_RS19265.
- 4 H2O + 4 ATP + 4 L-Glutamine + Adenosyl cobyrinate diamide ⇌ 4 ADP + 4 Phosphate + 4 L-Glutamate + 4 H+ + Adenosylcobyric acid in the cytosol. adenosylcobyric acid synthase (glutamine-hydrolysing) (EC 6.3.5.10), encoded by KKY_RS19260.
- ATP + L-Glutamate + tRNA-Glu → PPi + AMP + H+ + L-Glutamyl-tRNA-Glu in the cytosol. L-Glutamate:tRNA(Glu) ligase (AMP-forming) (EC 6.1.1.17, 6.1.1.24), encoded by KKY_RS06500.
- 2 5-Aminolevulinate → 2 H2O + H+ + Porphobilinogen in the cytosol. 5-aminolevulinate hydro-lyase (adding 5-aminolevulinate and cyclizing; porphobilinogen-forming) (EC 4.2.1.24), encoded by KKY_RS05375.
- H2O + 4 Porphobilinogen → 4 NH3 + Hydroxymethylbilane in the cytosol. porphobilinogen:(4-[2-carboxyethyl]-3-[carboxymethyl]pyrrol-2-yl)methyltransferase (hydrolysing) (EC 2.5.1.61, 4.3.1.8), encoded by KKY_RS15755.
- Hydroxymethylbilane → H2O + UroporphyrinogenIII in the cytosol. Hydroxymethylbilane hydro-lyase(cyclizing) (EC 4.2.1.75), no gene assigned.
- 4 H+ + UroporphyrinogenIII ⇌ 4 CO2 + CoproporphyrinogenIII in the cytosol. Uroporphyrinogen-III carboxy-lyase (EC 4.1.1.37), encoded by KKY_RS16220.
- O2 + 2 H+ + CoproporphyrinogenIII ⇌ 2 H2O + 2 CO2 + ProtoporphyrinogenIX in the cytosol. Coproporphyrinogen:oxygen oxidoreductase(decarboxylating) (EC 1.3.3.3), encoded by KKY_RS10675.
- 3 O2 + 2 ProtoporphyrinogenIX → 6 H2O + 2 Protoporphyrin in the cytosol. Protoporphyrinogen-IX:oxygen oxidoreductase (EC 1.3.3.4), no gene assigned.
- Protoporphyrin + Fe2+ ⇌ Heme + 2 H+ in the cytosol. protoheme ferro-lyase (protoporphyrin-forming) (EC 4.99.1.1), encoded by KKY_RS13265.
- H2O + Heme + Farnesyldiphosphate ⇌ PPi + H+ + hemeO in the cytosol. protoheme IX farnesyltransferase (EC 2.5.1.-), encoded by KKY_RS02370.
- 2 H+ + Cobalt-precorrin 8 ⇌ Cobyrinate in the cytosol. precorrin-8X methylmutase (EC 5.4.1.2, 5.4.99.60), encoded by KKY_RS04465.
- H2O + ATP + Co2+ + Hydrogenobyrinate diamide ⇌ ADP + Phosphate + 2 H+ + Cob(II)yrinate diamide in the cytosol. hydrogenobyrinic-acid-a,c-diamide:cobalt cobalt-ligase (ADP-forming) (EC 6.6.1.2), encoded by KKY_RS14235 or KKY_RS14240.
- Nicotinate ribonucleotide + Dimethylbenzimidazole ⇌ H+ + Niacin + alpha-Ribazole 5'-phosphate in the cytosol. Nicotinate-nucleotide:dimethylbenzimidazole phospho-D-ribosyltransferase (EC 2.4.2.21), encoded by KKY_RS04185.
- H2O + alpha-Ribazole 5'-phosphate → Phosphate + alpha-Ribazole in the cytosol. alpha-ribazole 5-phosphate phosphatase (EC 3.1.3.73), no gene assigned.
- 2 H+ + Siroheme ⇌ Sirohydrochlorin + Fe2+ in the cytosol. S-Adenosyl-L-methionine:uroporphyrin-III C-methyltransferase (EC 4.99.1.4), encoded by KKY_RS11310 and KKY_RS09205.
- 3 H+ + Precorrin 8 ⇌ Hydrogenobyrinate in the cytosol. Precorrin 8X 11,12-methylmutase (EC 5.4.1.2, 5.4.99.61), encoded by KKY_RS04465.
- NAD + Precorrin 2 → NADH + 2 H+ + Sirohydrochlorin in the cytosol. S-Adenosyl-L-methionine:uroporphyrin-III C-methyltransferase (EC 1.3.1.76), no gene assigned.
- 2 H2O + 4 fe3 → O2 + 4 H+ + 4 Fe2+ in the cytosol. Fe(II):oxygen oxidoreductase (EC 1.16.3.1), no gene assigned.

Subsystem: Porphyrin and chlorophyll metabolism